# Selenocompound metabolism - Pantoea sp. X85
KEGG pathway pane00450
Organism: Pantoea sp. X85 (Prokaryotes > Bacteria > Enterobacteria > Pantoea)
Derived from the reference map by orthology, which does not show that the pathway is active here.
Only part of this genome's gene assignments is listed here.
Class: Metabolism > Metabolism of other amino acids

Reactions:
  L-Selenocysteine => L-Alanine + Hydrogen selenide. L-Selenocysteine + Reduced acceptor <=> Hydrogen selenide + L-Alanine + Acceptor (R03599, EC 4.4.1.16). Catalysed by cysteine desulfurase / selenocysteine lyase: sufS (P6287_08560).
  Hydrogen selenide => Selenophosphoric acid. ATP + Hydrogen selenide + H2O <=> AMP + Selenophosphoric acid + Orthophosphate (R03595, EC 2.7.9.3). Catalysed by selenide, water dikinase: selD (P6287_10510).
  L-Seryl-tRNA(Sec) + Selenophosphoric acid => L-Selenocysteinyl-tRNA(Sec). L-Seryl-tRNA(Sec) + Selenophosphoric acid <=> L-Selenocysteinyl-tRNA(Sec) + Orthophosphate (R08219, EC 2.9.1.1). Catalysed by L-seryl-tRNA(Ser) seleniumtransferase: selA (P6287_00355), P6287_16920.
  Selenate => Adenylyl selenate. ATP + Selenate <=> Diphosphate + Adenylyl selenate (R04929, EC 2.7.7.4). Catalysed by sulfate adenylyltransferase subunit 1: cysN (P6287_15205); sulfate adenylyltransferase subunit 2: cysD (P6287_15210).
  L-Selenocysteine => L-Selenocystathionine. O-Phosphorylhomoserine + L-Selenocysteine <=> L-Selenocystathionine + Orthophosphate (R04944, EC 2.5.1.48). Catalysed by cystathionine gamma-synthase: metB (P6287_18740).
  L-Selenocystathionine => Selenohomocysteine. L-Selenocystathionine + H2O <=> Selenohomocysteine + Ammonia + Pyruvate (R04941, EC 4.4.1.13). Catalysed by cysteine-S-conjugate beta-lyase: metC (P6287_16435); cysteine-S-conjugate beta-lyase: P6287_08865.
  Selenohomocysteine => L-Selenomethionine. Selenohomocysteine + 5-Methyltetrahydropteroyltri-L-glutamate <=> L-Selenomethionine + Tetrahydropteroyltri-L-glutamate (R09365, EC 2.1.1.13). Catalysed by 5-methyltetrahydrofolate--homocysteine methyltransferase: metH (P6287_01285).
  L-Selenomethionine => Selenomethionyl-tRNA(Met). ATP + L-Selenomethionine + tRNA(Met) <=> AMP + Diphosphate + Selenomethionyl-tRNA(Met) (R04773, EC 6.1.1.10). Catalysed by methionyl-tRNA synthetase: metG (P6287_12625).
  L-Selenocysteine => L-Selenocystathionine. O-Succinyl-L-homoserine + L-Selenocysteine <=> L-Selenocystathionine + Succinate (R04946, EC 2.5.1.48). Catalysed by cystathionine gamma-synthase: metB.
  Selenite => Hydrogen selenide. Hydrogen selenide + 3 NADP+ + 3 H2O <=> Selenite + 3 NADPH + 5 H+ (R03596, EC 1.8.1.9). Catalysed by thioredoxin reductase (NADPH): trxB (P6287_06760).
  Methylselenic acid => Methaneselenol. 2 NADPH + 2 H+ + Methylselenic acid <=> 2 NADP+ + 2 H2O + Methaneselenol (R09372, EC 1.8.1.9). Catalysed by thioredoxin reductase (NADPH): trxB.
